Frigoribacterium sp. Leaf164 (dtriadis/ModelSEEDpy): Phenylalanine, tyrosine and tryptophan biosynthesis
Organism: Frigoribacterium sp. Leaf164
20 reactions and 18 genes.
The model file names no subsystems; reactions are grouped by the subsystem or pathway that their identifiers have in BiGG, VMH, KEGG or MetaCyc, so a group may be only a fragment of its pathway.

1. L-arogenate:NADP+ oxidoreductase (rxn00526_c0), EC 1.3.1.78, 1.3.1.79
   NADP + Pretyrosine -> NADPH + CO2 + L-Tyrosine  (cytosol)
   Genes: ASF82_RS07545

2. ATP:shikimate 3-phosphotransferase (rxn01739_c0), EC 2.7.1.71
   ATP + Shikimate -> ADP + H+ + 3-phosphoshikimate  (cytosol)
   Genes: ASF82_RS06040

3. Phosphoenolpyruvate:3-phosphoshikimate 5-O-(1-carboxyvinyl)-transferase (rxn02476_c0), EC 2.5.1.19
   Phosphoenolpyruvate + 3-phosphoshikimate <-> Phosphate + 5-O--1-Carboxyvinyl-3-phosphoshikimate  (cytosol)
   Genes: ASF82_RS04170

4. 5-O-(1-Carboxyvinyl)-3-phosphoshikimate phosphate-lyase (chorismate-forming) (rxn01255_c0), EC 4.2.3.5
   5-O--1-Carboxyvinyl-3-phosphoshikimate -> Phosphate + Chorismate  (cytosol)
   Genes: ASF82_RS06035

5. Chorismate pyruvate-lyase (amino-accepting) (rxn00727_c0), EC 4.1.3.27
   L-Glutamine + Chorismate -> Pyruvate + L-Glutamate + H+ + Anthranilate  (cytosol)
   Genes: ASF82_RS06150 and ASF82_RS13730

6. N-(5-Phospho-D-ribosyl)anthranilate:pyrophosphate phosphoribosyl-transferase (rxn00791_c0), EC 2.4.2.18
   Anthranilate + PRPP -> PPi + H+ + N-5-phosphoribosyl-anthranilate  (cytosol)
   Genes: ASF82_RS06735

7. N-(5-Phospho-beta-D-ribosyl)anthranilate ketol-isomerase (rxn02508_c0), EC 5.3.1.24
   N-5-phosphoribosyl-anthranilate <-> 1-(2-carboxyphenylamino)-1-deoxyribulose 5-phosphate  (cytosol)
   Genes: ASF82_RS07685

8. 1-(2-Carboxyphenylamino)-1-deoxy-D-ribulose-5-phosphate carboxy-lyase(cyclizing) (rxn02507_c0), EC 4.1.1.48
   H+ + 1-(2-carboxyphenylamino)-1-deoxyribulose 5-phosphate -> H2O + CO2 + Indoleglycerol phosphate  (cytosol)
   Genes: ASF82_RS06165

9. (1S,2R)-1-C-(indol-3-yl)glycerol 3-phosphate D-glyceraldehyde-3-phosphate-lyase (rxn01682_c0), EC 4.1.2.8, 4.2.1.20
   Indoleglycerol phosphate <-> Glyceraldehyde3-phosphate + indol  (cytosol)
   Genes: ASF82_RS06170 and ASF82_RS06175

10. L-serine hydro-lyase (adding indole; L-tryptophan-forming) (rxn00474_c0), EC 4.2.1.122, 4.2.1.20
   L-Serine + indol -> H2O + L-Tryptophan  (cytosol)
   Genes: ASF82_RS06170 and ASF82_RS06175

11. Chorismate pyruvatemutase (rxn01256_c0), EC 5.4.99.5
   Chorismate -> Prephenate  (cytosol)
   Genes: ASF82_RS00615 or ASF82_RS07965

12. Prephenate:NAD+ oxidoreductase(decarboxylating) (rxn01268_c0), EC 1.3.1.12
   NAD + Prephenate -> NADH + CO2 + p-hydroxyphenylpyruvate  (cytosol)
   Genes: ASF82_RS04170

13. prephenate hydro-lyase (decarboxylating; phenylpyruvate-forming) (rxn01000_c0), EC 4.2.1.51, 4.2.1.91
   H+ + Prephenate -> H2O + CO2 + Phenylpyruvate  (cytosol)
   Genes: ASF82_RS00615 or ASF82_RS07965

14. L-arogenate:2-oxoglutarate aminotransferase (rxn01270_c0), EC 2.6.1.57, 2.6.1.78
   Oxaloacetate + Pretyrosine <-> L-Aspartate + Prephenate  (cytosol)
   Genes: ASF82_RS14855

15. chorismate pyruvate-lyase (amino-accepting; anthranilate-forming) (rxn00726_c0), EC 4.1.3.27
   NH3 + Chorismate -> H2O + Pyruvate + H+ + Anthranilate  (cytosol)
   Genes: ASF82_RS06150 and ASF82_RS13730

16. Shikimate:NADP+ 3-oxidoreductase (rxn01740_c0), EC 1.1.1.25, 1.1.1.282
   NADP + Shikimate <-> NADPH + H+ + 3-Dehydroshikimate  (cytosol)
   Genes: ASF82_RS00440

17. Phosphoenolpyruvate:D-erythrose-4-phosphate C-(1-carboxyvinyl)transferase (phosphate hydrolysing, 2-carboxy-2-oxoethyl-forming) (rxn01332_c0), EC 2.5.1.54, 4.1.2.15
   H2O + Phosphoenolpyruvate + D-Erythrose4-phosphate -> Phosphate + DAHP  (cytosol)
   Genes: ASF82_RS06935

18. 2-Dehydro-3-deoxy-D-arabino-heptonate 7-phosphate phosphate-lyase (cyclyzing) (rxn02212_c0), EC 4.2.3.4
   DAHP -> Phosphate + 5-Dehydroquinate  (cytosol)
   Genes: ASF82_RS06045

19. 3-Dehydroquinate hydro-lyase (rxn02213_c0), EC 4.2.1.10
   5-Dehydroquinate -> H2O + 3-Dehydroshikimate  (cytosol)
   Genes: ASF82_RS00435

20. L-arogenate:NAD+ oxidoreductase (rxn00525_c0), EC 1.3.1.43, 1.3.1.79
   NAD + Pretyrosine -> NADH + CO2 + L-Tyrosine  (cytosol)
   Genes: ASF82_RS07545